iCyn731 (Fxe/biomodels): Glutathione metabolism
Organism: an organism or community that the file does not name
5 reactions and 5 genes.
The model file names no subsystems; reactions are grouped by the subsystem or pathway that their identifiers have in BiGG, VMH, KEGG or MetaCyc, so a group may be only a fragment of its pathway.

1. Isocitrate:NADP+ oxidoreductase (decarboxylating), EC 1.1.1.42
   NADP + Isocitrate ⇌ 2-Oxoglutarate + NADPH + CO2  (cytosol)
   Genes: Cyan7425_2071

2. L-Glutamate:L-cysteine gamma-ligase (ADP-forming), EC 6.3.2.2
   L-Glutamate + ATP + L-Cysteine → H+ + ADP + Phosphate + gamma-Glutamylcysteine  (cytosol)
   Genes: Cyan7425_1837

3. gamma-L-Glutamyl-L-cysteine:glycine ligase (ADP-forming), EC 6.3.2.3
   ATP + Glycine + gamma-Glutamylcysteine → H+ + ADP + Phosphate + GSH  (cytosol)
   Genes: Cyan7425_4828

4. glutathione:NADP+ oxidoreductase, EC 1.8.1.7
   NADP + 2 GSH ⇌ H+ + NADPH + Oxidized glutathione  (cytosol)
   Genes: Cyan7425_3289

5. gamma-L-Glutamyl-L-cysteinyl-glycine:spermidine ligase (ADP-forming), EC 6.3.1.8
   ATP + GSH + Spermidine → H+ + ADP + Phosphate + Glutathionylspermidine  (cytosol)
   Genes: Cyan7425_4889